Path2Models BMID000000141791: Inositol phosphate metabolism
Organism: Burkholderia ambifaria (strain ATCC BAA-244 / AMMD)
17 reactions and 31 genes.
The model assigns no subsystems; reactions are grouped by the KEGG pathway of their KEGG reaction, so a group may be only a fragment of its pathway. Arrows are two-way because the pipeline did not curate directions.

reaction | equation | compartment | EC | gene rule | PMID
D-glyceraldehyde-3-phosphate aldose-ketose-isomerase | glycerone phosphate <=> D-glyceraldehyde 3-phosphate | intracellular | 5.3.1.1 | Bamb_2289 or MetaCyc_GH48_2354_MONOMER | -
1D-myo-Inositol 4-phosphate phosphohydrolase | H2O + 1D-myo-inositol 4-phosphate(2-) <=> myo-inositol + phosphate | intracellular | 3.1.3.25 | Bamb_2120 | -
1D-myo-Inositol 3-phosphate phosphohydrolase | H2O + 1D-myo-inositol 3-phosphate(2-) <=> myo-inositol + phosphate | intracellular | 3.1.3.25 | Bamb_2120 or MetaCyc_GH48_2176_MONOMER | -
myo-Inositol:NAD+ 2-oxidoreductase | H(+) + NADH(2-) + 2,4,6/3,5-pentahydroxycyclohexanone <=> myo-inositol + NAD(+) | intracellular | 1.1.1.18 | Bamb_1308 or Bamb_2740 or Bamb_3338 | -
1D-myo-Inositol 1-phosphate phosphohydrolase | H2O + 1D-myo-inositol 1-phosphate(2-) <=> myo-inositol + phosphate | intracellular | 3.1.3.25 | Bamb_2120 or MetaCyc_GH48_2176_MONOMER | -
3-Oxopropanoate:NAD+ oxidoreductase (decarboxylating, CoA-acetylating) | CoA + 3-oxopropanoate + NAD(+) <=> NADH(2-) + CO(2) + acetyl-CoA(4-) | intracellular | 1.2.1.-, 1.2.1.18, 1.2.1.27 | Bamb_1312 or Bamb_3442 or Bamb_3730 or Bamb_4383 or MetaCyc_GH48_3513_MONOMER or MetaCyc_GH48_3801_MONOMER or MetaCyc_GH48_4454_MONOMER or MetaCyc_GH48_1350_MONOMER | -
3-Oxopropanoate:NADP+ oxidoreductase (decarboxylating, CoA-acetylating) | CO(2) + acetyl-CoA(4-) + NADPH <=> CoA + 3-oxopropanoate + NADP(+) | intracellular | 1.2.1.-, 1.2.1.18 | Bamb_1312 or Bamb_3442 or Bamb_3730 or Bamb_4383 | -
2-Deoxy-5-keto-D-gluconic acid 6-phosphate Dihydroxyacetone phosphate-lyase | 3-oxopropanoate + glycerone phosphate <=> 6-phosphonato-5-dehydro-2-deoxy-D-gluconate(3-) | intracellular | 4.1.2.13, 4.1.2.29 | MetaCyc_GH48_2740_MONOMER | -
ATP:5-dehydro-2-deoxy-D-gluconate 6-phosphotransferase | H(+) + 6-phosphonato-5-dehydro-2-deoxy-D-gluconate(3-) + ADP <=> 5-dehydro-2-deoxy-D-gluconate + ATP | intracellular | 2.7.1.92 | Bamb_1303 or MetaCyc_GH48_1341_MONOMER | -
5-Deoxy-glucuranate isomerase | 5-dehydro-2-deoxy-D-gluconate <=> 5-deoxy-D-glucuronate | intracellular | 5.3.1.-, 5.3.1.n1 | Bamb_1300 | -
3D-(3,5/4)-Trihydroxycyclohexane-1,2-dione acylhydrolase (decyclizing) | H(+) + 3D-3,5/4-trihydroxycyclohexane-1,2-dione + H2O <=> H(+) + 5-deoxy-D-glucuronate | intracellular | 3.7.1.-, 3.7.1.n2 | Bamb_1302 | -
D-chiro-inositol:NAD+ oxidoreductase | H(+) + NADH(2-) + 2D-2,3,5/4,6-pentahydroxycyclohexanone <=> 1D-chiro-inositol + NAD(+) | intracellular | 1.1.1.18, 1.1.1.n6 | Bamb_1308 or Bamb_2740 or Bamb_3338 | -
1-Phosphatidyl-D-myo-inositol inositolphosphohydrolase | H2O + a 1-phosphatidyl-1D-myo-inositol <=> 1,2-diacyl-sn-glycerol + 1D-myo-inositol 1-phosphate(2-) | intracellular | 3.1.4.3, 4.6.1.13 | Bamb_1045 or Bamb_1278 or Bamb_3003 or Bamb_3198 or Bamb_3755 or Bamb_4858 or Bamb_5381 or Bamb_4154 | -
1-Phosphatidyl-1D-myo-inositol-4,5-bisphosphate inositoltrisphosphohydrolase | H2O + 1-phosphatidyl-1D-myo-inositol 3,4-bisphosphate <=> H(+) + 1D-myo-inositol 1,4,5-trisphosphate + 1,2-diacyl-sn-glycerol | intracellular | 3.1.4.11 | - | -
2,4,6/3,5-Pentahydroxycyclohexanone hydro-lyase | H(+) + 3D-3,5/4-trihydroxycyclohexane-1,2-dione + H2O <=> 2,4,6/3,5-pentahydroxycyclohexanone | intracellular | 4.2.1.44 | Bamb_1301 or Bamb_1309 | -
R09952 | 2,4,6/3,5-pentahydroxycyclohexanone <=> 2D-2,3,5/4,6-pentahydroxycyclohexanone | intracellular | 5.3.99.-, 5.3.99.n1 | Bamb_2738 | -
1D-myo-inositol-3-phosphate lyase (isomerizing) | beta-D-glucose 6-phosphate(2-) <=> 1D-myo-inositol 3-phosphate(2-) | intracellular | 5.5.1.4 | - | -

Genes: Bamb_2289, MetaCyc_GH48_2354_MONOMER, Bamb_1312, Bamb_3442, Bamb_3730, Bamb_4383, MetaCyc_GH48_3513_MONOMER, MetaCyc_GH48_3801_MONOMER, MetaCyc_GH48_4454_MONOMER, MetaCyc_GH48_1350_MONOMER, Bamb_2120, MetaCyc_GH48_2176_MONOMER, Bamb_1308, Bamb_2740, Bamb_3338, Bamb_1045, Bamb_1278, Bamb_3003, Bamb_3198, Bamb_3755, Bamb_4858, Bamb_5381, Bamb_4154, Bamb_1301, Bamb_1309, Bamb_1302, Bamb_1300, Bamb_1303, MetaCyc_GH48_1341_MONOMER, Bamb_2738, MetaCyc_GH48_2740_MONOMER